Degradation of aromatic compounds - Corynebacterium pseudopelargi
KEGG pathway cpso01220
Organism: Corynebacterium pseudopelargi (Prokaryotes > Bacteria > Actinomycetota > Corynebacterium)
The steps and any description are KEGG's general ones. This genome's genes are matched to them by orthology.
Class: Pathway map

Microorganisms are known to be capable of degrading diverse chemical substances including man-made chemicals in the environment that are mostly aromatic compounds. This diagram illustrates combination patterns of reaction modules for biodegradation of aromatic compounds, consisting of three main types of ring dihydroxylation modules, followed by meta- or ortho-cleavage modules, together with an optional preprocessing module for converting methyl group to carboxyl group on the aromatic ring.

Homoprotocatechuate degradation, homoprotocatechuate => 2-oxohept-3-enedioate (module M00533, partly present):
Step 1: 3,4-Dihydroxyphenylacetate => 2-Hydroxy-5-carboxymethylmuconate semialdehyde. Reaction R03303. No gene is listed for this step.
Step 2: 2-Hydroxy-5-carboxymethylmuconate semialdehyde => 5-Carboxymethyl-2-hydroxymuconate. 2-Hydroxy-5-carboxymethylmuconate semialdehyde + NAD+ + H2O <=> 5-Carboxymethyl-2-hydroxymuconate + NADH + H+ (R04418, EC 1.2.1.60). Catalysed by 5-carboxymethyl-2-hydroxymuconic-semialdehyde dehydrogenase: amnC (CPPEL_08240).
Step 3: 5-Carboxymethyl-2-hydroxymuconate => 5-Carboxy-2-oxohept-3-enedioate. Reaction R04379. No gene is listed for this step.
Step 4: 5-Carboxy-2-oxohept-3-enedioate => 2-Hydroxyhepta-2,4-dienedioate. 5-Carboxy-2-oxohept-3-enedioate <=> 2-Hydroxyhepta-2,4-dienedioate + CO2 (R04380, EC 4.1.1.68). Catalysed by 5-oxopent-3-ene-1,2,5-tricarboxylate decarboxylase / 2-hydroxyhepta-2,4-diene-1,7-dioate isomerase: hpcE (CPPEL_08230).
Step 5: 2-Hydroxyhepta-2,4-dienedioate => 2-Oxohept-3-enedioate. 2-Oxohept-3-enedioate <=> 2-Hydroxyhepta-2,4-dienedioate (R04134, EC 5.3.3.-). Catalysed by 5-oxopent-3-ene-1,2,5-tricarboxylate decarboxylase / 2-hydroxyhepta-2,4-diene-1,7-dioate isomerase: hpcE.

Further reactions:
- 2-Oxo-2,3-dihydrofuran-5-acetate => 3-Oxoadipate. 2-Oxo-2,3-dihydrofuran-5-acetate + H2O <=> 3-Oxoadipate (R02991, EC 3.1.1.24). Catalysed by 3-oxoadipate enol-lactonase: catD (CPPEL_01590).
